One subsystem of AGORA2 Mycobacterium abscessus M115, a genome-scale metabolic model of Mycobacterium abscessus M115, version 2.01: 52 reactions and 36 genes.
Reactions are grouped by the subsystem they have in other AGORA2 strains.

reaction | equation | compartment | EC | gene rule | PMID
Adenylate Kinase | AMP + ATP <-> 2 ADP | cytoplasm | 2.7.4.3 | 1162287.3.894_17.peg | -
adenylate kinase (Inorganic triphosphate) | AMP + triphosphate(5-) <-> ADP + Diphosphate | cytoplasm | 2.7.4.3 | UUM_RS0104485 | -
Adentylate Kinase (GTP) | AMP + GTP <-> ADP + GDP | cytoplasm | 2.7.4.10, 2.7.4.4 | 1162287.3.894_17.peg | -
Adenylate Cyclase | ATP -> 3,5-cyclic AMP(1-) + Diphosphate | cytoplasm | 4.6.1.1 | UUM_RS0105565 or UUM_RS0117575 or UUM_RS0100660 or UUM_RS0122415 or UUM_RS0117575 or UUM_RS0105565 or UUM_RS0122415 or UUM_RS0100660 | -
Adenosine Kinase | Adenosine + ATP -> ADP + AMP + H+ | cytoplasm | 2.7.1.20, 2.7.1.74 | UUM_RS0114520 | -
ADPribose Diphosphatase | ADPribose + H2O -> AMP + 2 H+ + alpha-D-Ribose 5-phosphate | cytoplasm | 3.6.1.13 | UUM_RS0112030 | -
Adenylosuccinate Synthase | L-aspartate + GTP + IMP -> N6-(1,2-Dicarboxyethyl)-AMP + GDP + 2 H+ + phosphate | cytoplasm | 6.3.4.4 | 1162287.3.399.peg | -
3, 5-Bisphosphate Nucleotidase | H2O + adenosine 3,5-bismonophosphate(4-) -> AMP + phosphate | cytoplasm | 3.1.3.7, 3.1.3.97 | - | -
Cytidylate Kinase (CMP) | ATP + CMP <-> ADP + CDP | cytoplasm | 2.7.4.14, 2.7.4.25 | UUM_RS0112000 | -
adenylate kinase (CTP) | AMP + CTP <-> ADP + CDP | cytoplasm | - | 1162287.3.894_17.peg | -
Nucleoside-Diphosphate Kinase (ATP:CDP) | ATP + CDP <-> ADP + CTP | cytoplasm | 2.7.4.6 | UUM_RS0116300 | -
Ribonucleoside-Diphosphate Reductase (CDP) | CDP + Reduced thioredoxin -> dCDP + H2O + Oxidized thioredoxin | cytoplasm | 1.17.4.1 | UUM_RS0113025 and UUM_RS0112975 and UUM_RS0112970 | -
adenylate kinase (dCTP) | AMP + dCTP <-> ADP + dCDP | cytoplasm | - | 1162287.3.894_17.peg | -
Cytidylate Kinase (dCMP) | ATP + dCMP <-> ADP + dCDP | cytoplasm | 2.7.4.13, 2.7.4.14, 2.7.4.25 | UUM_RS0112000 | -
Nucleoside-Diphosphate Kinase (ATP:dCDP) | ATP + dCDP <-> ADP + dCTP | cytoplasm | 2.7.4.6 | UUM_RS0116300 | -
Deoxyadenosine Deaminase | 2-deoxyadenosine + H2O + H+ -> Deoxyinosine + Ammonium | cytoplasm | 3.5.4.4 | UUM_RS0105060 | -
Deoxyguanylate Kinase (dGMP:ATP) | ATP + dGMP <-> ADP + dGDP | cytoplasm | 2.7.4.12, 2.7.4.13, 2.7.4.8 | UUM_RS0110190 | -
adenylate kinase (dGTP) | AMP + dGTP <-> ADP + dGDP | cytoplasm | - | 1162287.3.894_17.peg | -
Nucleoside-Diphosphate Kinase (ATP:dGDP) | ATP + dGDP <-> ADP + dGTP | cytoplasm | 2.7.4.6 | UUM_RS0116300 | -
Deoxyuridine Phosphorylase | Deoxyuridine + phosphate <-> 2-Deoxy-D-ribose 1-phosphate + uracil | cytoplasm | 2.4.2.1, 2.4.2.2, 2.4.2.3, 2.4.2.4 | UUM_RS0105110 | -
Guanosine ribohydrolase | Guanosine + H2O -> Guanine + D-ribose | cytoplasm | 3.2.2.1 | UUM_RS0104865 | -
IMP Dehydrogenase | H2O + IMP + NAD+ -> H+ + NADH + Xanthosine 5-phosphate | cytoplasm | 1.1.1.205 | 1162287.3.961_19.peg | -
GMP Synthase | ATP + L-glutamine + H2O + Xanthosine 5-phosphate -> AMP + L-glutamate + GMP + 2 H+ + Diphosphate | cytoplasm | 6.3.5.2 | 1162287.3.2353_17.peg or 1162287.3.958_17.peg or 1162287.3.959_17.peg | -
Guanylate Kinase (GMP:ATP) | ATP + GMP <-> ADP + GDP | cytoplasm | 2.7.4.8 | UUM_RS0110190 | -
guanylate kinase (GMPdATP) | dATP + GMP <-> dADP + GDP | cytoplasm | 2.7.4.8 | UUM_RS0110190 | -
adenylate kinase (dATP) | AMP + dATP <-> ADP + dADP | cytoplasm | - | 1162287.3.894_17.peg | -
Nucleoside-Diphosphate Kinase (ATP:dADP) | ATP + dADP <-> ADP + dATP | cytoplasm | 2.7.4.6 | UUM_RS0116300 | -
ATP:AMP Phosphotransferase Ec:2.7.4.11 | ATP + dAMP(2-) <-> ADP + dADP | cytoplasm | 2.7.4.11 | UUM_RS0104485 | -
Inosine hydrolase | H2O + Inosine -> Hypoxanthine + D-ribose | cytoplasm | 3.2.2.8 | UUM_RS0104865 | -
hypoxanthine dehydrogenase | H2O + Hypoxanthine + NAD+ -> H+ + NADH + Xanthine | cytoplasm | 1.17.1.4 | UUM_RS0109425 or UUM_RS0109420 or UUM_RS0109425 | -
Purine-Nucleoside Phosphorylase (Xanthosine) | phosphate + xanthosine <-> alpha-D-Ribose 1-phosphate + Xanthine | cytoplasm | 2.4.2.-, 2.4.2.1 | UUM_RS0105110 | -
Purine-Nucleoside Phosphorylase (Adenosine) | Adenosine + phosphate <-> Adenine + alpha-D-Ribose 1-phosphate | cytoplasm | 2.4.2.1 | UUM_RS0105110 | -
Nucleoside-Diphosphate Kinase (ATP:GDP) | ATP + GDP <-> ADP + GTP | cytoplasm | 2.7.4.6 | UUM_RS0116300 | -
Nucleoside-Diphosphate Kinase (ATP:UDP) | ATP + UDP <-> ADP + UTP | cytoplasm | 2.7.4.6 | 1162287.3.3250_16.peg | -
CTP Synthase (NH3) | ATP + Ammonium + UTP -> ADP + CTP + 2 H+ + phosphate | cytoplasm | 6.3.4.2 | UUM_RS0112035 | -
Uridine triphosphate:AMP phosphotransferase | AMP + UTP <-> ADP + UDP | cytoplasm | 2.7.4.10 | 1162287.3.894_17.peg | -
guanosine-3,5-bis(diphosphate) 3-diphosphatase | H2O + Guanosine 3,5-bis(diphosphate) -> GDP + Diphosphate | cytoplasm | 3.1.7.2 | UUM_RS0107480 | -
Ribonucleoside-Diphosphate Reductase (ADP) | ADP + Reduced thioredoxin -> dADP + H2O + Oxidized thioredoxin | cytoplasm | 1.17.4.1 | UUM_RS0112975 and UUM_RS0112970 and UUM_RS0113025 | -
Ribonucleoside-Diphosphate Reductase (GDP) | GDP + Reduced thioredoxin -> dGDP + H2O + Oxidized thioredoxin | cytoplasm | 1.17.4.1 | UUM_RS0112975 and UUM_RS0112970 and UUM_RS0113025 | -
Ribonucleoside-Diphosphate Reductase (UDP) | Reduced thioredoxin + UDP -> dUDP + H2O + Oxidized thioredoxin | cytoplasm | 1.17.4.1 | UUM_RS0113025 and UUM_RS0112975 and UUM_RS0112970 | -
adenylate kinase (dUTP) | AMP + dUTP <-> ADP + dUDP | cytoplasm | - | 1162287.3.894_17.peg | -
Nucleoside-Diphosphate Kinase (ATP:dUDP) | ATP + dUDP <-> ADP + dUTP | cytoplasm | 2.7.4.6 | UUM_RS0116300 | -
Sulfate Adenylyltransferase | ATP + H+ + sulfate -> 5-adenylyl sulfate(2-) + Diphosphate | cytoplasm | 2.7.7.4 | 1162287.3.3196_10.peg or 1162287.3.3197_9.peg or 1162287.3.3313_10.peg or 1162287.3.3314_9.peg or 1162287.3.480_9.peg or 1162287.3.481_10.peg | -
Adenylyl-Sulfate Kinase | 5-adenylyl sulfate(2-) + ATP -> ADP + H+ + Phosphoadenosine phosphosulfate | cytoplasm | 2.7.1.25 | 1162287.3.3314_9.peg or 1162287.3.480_9.peg | -
Thymidylate Synthase | dUMP + 5,10-Methylenetetrahydrofolate -> 7,8-Dihydrofolate + dTMP | cytoplasm | 2.1.1.45 | 1162287.3.1721_20.peg | -
DTMP Kinase | ATP + dTMP -> ADP + dTDP | cytoplasm | 2.7.4.12, 2.7.4.13, 2.7.4.9 | UUM_RS0122070 | -
adenylate kinase (dTTP) | AMP + dTTP <-> ADP + dTDP | cytoplasm | - | 1162287.3.894_17.peg | -
Nucleoside-Diphosphate Kinase (ATP:dTDP) | ATP + dTDP <-> ADP + dTTP | cytoplasm | 2.7.4.6 | UUM_RS0116300 | -
uridylate kinase (UMP) | ATP + UMP -> ADP + UDP | cytoplasm | 2.7.4.22 | 1162287.3.1618_15.peg | -
Xanthosine hydrolase | H2O + xanthosine -> D-ribose + Xanthine | cytoplasm | 3.2.2.8 | UUM_RS0104865 | -
ITPcytidine 5-phosphotransferase | Cytidine + ITP(3-) -> CMP + H+ + IDP(3-) | cytoplasm | 2.7.4.14 | UUM_RS0112000 | -
Nucleoside-Diphosphate Kinase (ATP:IDP) | ATP + IDP(3-) <-> ADP + ITP(3-) | cytoplasm | 2.7.4.6 | UUM_RS0116300 | -

Subsystem: Nucleotide interconversion